SRR9222488.asm1 (Gibbons-Lab/2021_microbiome_course_data): Galactose metabolism
Organism: an organism or community that the file does not name
7 reactions and 8 genes.
The model file names no subsystems; reactions are grouped by the subsystem or pathway that their identifiers have in BiGG, VMH, KEGG or MetaCyc, so a group may be only a fragment of its pathway.

1. Galactose-6-phosphate isomerase (GAL6PI)
   D-Galactose 6-phosphate <=> D-Tagatose 6-phosphate  (cytosol)
   Genes: k79_113_5
   MetaNetX MNXR99928

2. CT6PT
   CTP + D-Tagatose 6-phosphate => CDP + H+ + D-Tagatose 1,6-biphosphate  (cytosol)
   Genes: k79_66_84

3. IT6PT
   ITP + D-Tagatose 6-phosphate => H+ + IDP + D-Tagatose 1,6-biphosphate  (cytosol)
   Genes: k79_113_29 or k79_114_91

4. UT6PT
   D-Tagatose 6-phosphate + UTP => H+ + D-Tagatose 1,6-biphosphate + UDP  (cytosol)
   Genes: k79_66_84

5. Aldose 1-epimerase (galactose) (GALM2), EC 5.1.3.3
   Beta D-Galactose => D-Galactose  (cytosol)
   Genes: k79_2_8 or k79_70_52
   Rhea 28675, 28676; MetaNetX MNXR99987

6. Galactose 1 phosphate uridylyltransferase (GALT), EC 2.7.7.10, 2.7.7.64
   Alpha-D-Galactose 1-phosphate + H+ + UTP <=> Diphosphate + UDPgalactose  (cytosol)
   Genes: k79_70_49
   Rhea 14209, 14210; KEGG R00502; MetaNetX MNXR100014

7. Raffinose galactohydrolase (RAFGH), EC 3.2.1.22
   H2O + Raffinose => D-Galactose + Sucrose  (cytosol)
   Genes: k79_50_15
   KEGG R01103, R06070; MetaNetX MNXR103419

Genes: k79_66_84, k79_113_5, k79_2_8, k79_70_52, k79_70_49, k79_113_29, k79_114_91, k79_50_15